Membrane Lipid Metabolism in an organism or community that the file does not name
Subsystem of SRR9275304.asm1 (Gibbons-Lab/2021_microbiome_course_data), a genome-scale metabolic model of an organism or community that the file does not name. It holds 34 reactions and 4 genes.
The model file names no subsystems; reactions are grouped by the subsystem or pathway that their identifiers have in BiGG, VMH, KEGG or MetaCyc, so a group may be only a fragment of its pathway.

- Acetyl-CoA + Hexanoyl-CoA (n-C6:0CoA) <=> 3-Oxooctanoyl-CoA + CoA in the cytosol. Acetyl-CoA C-acyltransferase (hexanoyl-CoA) (r) (EC 2.3.1.9), no gene assigned.
- 3-Oxooctanoyl-CoA + H+ + NADH <=> (S)-3-Hydroxyoctanoyl-CoA + NAD+ in the cytosol. 3-hydroxyacyl-CoA dehydrogenase (3-oxooctanoyl-CoA) (EC 1.1.1.211, 1.1.1.35), encoded by k141_37_163.
- (S)-3-Hydroxyoctanoyl-CoA <=> H2O + Trans-Oct-2-enoyl-CoA in the cytosol. 3-hydroxyacyl-CoA dehydratase (3-hydroxyoctanoyl-CoA) (EC 4.2.1.17, 4.2.1.74), encoded by k141_37_163.
- FAD + Octanoyl-CoA (n-C8:0CoA) <=> FADH2 + Trans-Oct-2-enoyl-CoA in the cytosol. Acyl-CoA dehydrogenase (octanoyl-CoA) (EC 1.3.3.6, 1.3.8.7, 1.3.8.8, 1.3.99.-, 1.3.99.3), no gene assigned.
- (S)-3-Hydroxyoctanoyl-CoA + NAD+ => 3-Oxooctanoyl-CoA + H+ + NADH in the cytosol. 3-hydroxyacyl-CoA dehydrogenase (3-oxooctanoyl-CoA) (EC 1.1.1.211, 1.1.1.35), encoded by k141_37_163.
- Acetyl-CoA + ATP + Bicarbonate => ADP + H+ + Malonyl CoA + Phosphate in the cytosol. Acetyl-CoA carboxylase (EC 6.4.1.2), encoded by k141_53_7 or k141_53_8 or (k141_53_7 and k141_53_8).
- Acyl carrier protein + Malonyl CoA <=> CoA + Malonyl-[acyl-carrier protein] in the cytosol. Malonyl-CoA-ACP transacylase (EC 2.3.1.-, 2.3.1.0, 2.3.1.39, 2.3.1.85, 2.3.1.86), encoded by k141_53_9.
- Decanoyl-CoA (n-C10:0CoA) + FAD <=> Trans-Dec-2-enoyl-CoA + FADH2 in the cytosol. Acyl-CoA dehydrogenase (decanoyl-CoA) (EC 1.3.99.3), no gene assigned.
- (S)-3-Hydroxydecanoyl-CoA <=> Trans-Dec-2-enoyl-CoA + H2O in the cytosol. 3-hydroxyacyl-CoA dehydratase (3-hydroxydecanoyl-CoA) (EC 4.2.1.17, 4.2.1.74), encoded by k141_37_163.
- Tetradecenoyl-CoA (n-C14:1CoA) <=> Trans-Tetradec-2-enoyl-CoA in the cytosol. 3-cis-2-trans-enoyl-CoA isomerase (EC 5.3.3.8), encoded by k141_37_163.
- (S)-3-Hydroxytetradecanoyl-CoA <=> H2O + Trans-Tetradec-2-enoyl-CoA in the cytosol. 3-hydroxyacyl-CoA dehydratase (3-hydroxytetradecanoyl-CoA) (EC 4.2.1.17, 4.2.1.74), encoded by k141_37_163.
- Hexadecenoyl-CoA (n-C16:1CoA) <=> Trans-Hexadec-2-enoyl-CoA in the cytosol. 3-cis-2-trans-enoyl-CoA isomerase (EC 5.3.3.8), encoded by k141_37_163.
- (S)-3-Hydroxyhexadecanoyl-CoA <=> H2O + Trans-Hexadec-2-enoyl-CoA in the cytosol. 3-hydroxyacyl-CoA dehydratase (3-hydroxyhexadecanoyl-CoA) (EC 4.2.1.17, 4.2.1.74), encoded by k141_37_163.
- Octadecenoyl-CoA (n-C18:1CoA) <=> Trans-Octadec-2-enoyl-CoA in the cytosol. 3-cis-2-trans-enoyl-CoA isomerase (EC 5.3.3.8), encoded by k141_37_163.
- (S)-3-Hydroxyoctadecanoyl-CoA <=> H2O + Trans-Octadec-2-enoyl-CoA in the cytosol. 3-hydroxyacyl-CoA dehydratase (3-hydroxyoctadecanoyl-CoA) (EC 4.2.1.134, 4.2.1.17), encoded by k141_37_163.
- 3-Ocopentanoyl-CoA + H+ + NADH <=> 3-Hydroxypentoyl-CoA + NAD+ in the cytosol. 3-hydroxyacyl-CoA dehydrogenase (3-hydroxyacyl-CoA dehydrogenase (3-oxovaleryl-CoA)), encoded by k141_37_163.
- 3-Hydroxypentoyl-CoA <=> H2O + Pent-2-enoyl-CoA in the cytosol. 3-hydroxyacyl-CoA dehydratase (3-hydroxypentanoyl-CoA), encoded by k141_37_163.
- (S)-3-Hydroxybutanoyl-CoA <=> Crotonoyl-CoA + H2O in the cytosol. 3-hydroxyacyl-CoA dehydratase (3-hydroxybutanoyl-CoA) (EC 4.2.1.150, 4.2.1.17, 4.2.1.55), encoded by k141_37_163.
- (S)-3-Hydroxyhexanoyl-CoA <=> H2O + Trans-Hex-2-enoyl-CoA in the cytosol. 3-hydroxyacyl-CoA dehydratase (3-hydroxyhexanoyl-CoA) (EC 4.2.1.17, 4.2.1.74), encoded by k141_37_163.
- (S)-3-Hydroxydodecanoyl-CoA <=> Trans-Dodec-2-enoyl-CoA + H2O in the cytosol. 3-hydroxyacyl-CoA dehydratase (3-hydroxydodecanoyl-CoA) (EC 4.2.1.17, 4.2.1.74), encoded by k141_37_163.
- Acetoacetyl-CoA + H+ + NADH <=> (S)-3-Hydroxybutanoyl-CoA + NAD+ in the cytosol. 3-hydroxyacyl-CoA dehydrogenase (acetoacetyl-CoA) (EC 1.1.1.35), encoded by k141_37_163.
- (S)-3-Hydroxybutanoyl-CoA + NAD+ => Acetoacetyl-CoA + H+ + NADH in the cytosol. 3-hydroxyacyl-CoA dehydrogenase (acetoacetyl-CoA) (EC 1.1.1.35), encoded by k141_37_163.
- 3-Oxohexanoyl-CoA + H+ + NADH <=> (S)-3-Hydroxyhexanoyl-CoA + NAD+ in the cytosol. 3-hydroxyacyl-CoA dehydrogenase (3-oxohexanoyl-CoA) (EC 1.1.1.211, 1.1.1.35), encoded by k141_37_163.
- (S)-3-Hydroxyhexanoyl-CoA + NAD+ => 3-Oxohexanoyl-CoA + H+ + NADH in the cytosol. 3-hydroxyacyl-CoA dehydrogenase (3-oxohexanoyl-CoA) (EC 1.1.1.211, 1.1.1.35), encoded by k141_37_163.
- 3-Oxodecanoyl-CoA + H+ + NADH <=> (S)-3-Hydroxydecanoyl-CoA + NAD+ in the cytosol. 3-hydroxyacyl-CoA dehydrogenase (3-oxodecanoyl-CoA) (EC 1.1.1.211, 1.1.1.35), encoded by k141_37_163.
- (S)-3-Hydroxydecanoyl-CoA + NAD+ => 3-Oxodecanoyl-CoA + H+ + NADH in the cytosol. 3-hydroxyacyl-CoA dehydrogenase (3-oxodecanoyl-CoA) (EC 1.1.1.211, 1.1.1.35), encoded by k141_37_163.
- 3-Oxododecanoyl-CoA + H+ + NADH <=> (S)-3-Hydroxydodecanoyl-CoA + NAD+ in the cytosol. 3-hydroxyacyl-CoA dehydrogenase (3-oxododecanoyl-CoA) (EC 1.1.1.211, 1.1.1.35), encoded by k141_37_163.
- (S)-3-Hydroxydodecanoyl-CoA + NAD+ => 3-Oxododecanoyl-CoA + H+ + NADH in the cytosol. 3-hydroxyacyl-CoA dehydrogenase (3-oxododecanoyl-CoA) (EC 1.1.1.211, 1.1.1.35), encoded by k141_37_163.
- 3-Oxotetradecanoyl-CoA + H+ + NADH <=> (S)-3-Hydroxytetradecanoyl-CoA + NAD+ in the cytosol. 3-hydroxyacyl-CoA dehydrogenase (3-oxotetradecanoyl-CoA) (EC 1.1.1.211, 1.1.1.35), encoded by k141_37_163.
- (S)-3-Hydroxytetradecanoyl-CoA + NAD+ => 3-Oxotetradecanoyl-CoA + H+ + NADH in the cytosol. 3-hydroxyacyl-CoA dehydrogenase (3-oxotetradecanoyl-CoA) (EC 1.1.1.211, 1.1.1.35), encoded by k141_37_163.
- 3-Oxohexadecanoyl-CoA + H+ + NADH <=> (S)-3-Hydroxyhexadecanoyl-CoA + NAD+ in the cytosol. 3-hydroxyacyl-CoA dehydrogenase (3-oxohexadecanoyl-CoA) (EC 1.1.1.211, 1.1.1.35), encoded by k141_37_163.
- (S)-3-Hydroxyhexadecanoyl-CoA + NAD+ => 3-Oxohexadecanoyl-CoA + H+ + NADH in the cytosol. 3-hydroxyacyl-CoA dehydrogenase (3-oxohexadecanoyl-CoA) (EC 1.1.1.211, 1.1.1.35), encoded by k141_37_163.
- 3-Oxooctadecanoyl-CoA + H+ + NADH <=> (S)-3-Hydroxyoctadecanoyl-CoA + NAD+ in the cytosol. 3-hydroxyacyl-CoA dehydrogenase (3-oxooctadecanoyl-CoA), peroxisomal (EC 1.1.1.35), encoded by k141_37_163.
- (S)-3-Hydroxyoctadecanoyl-CoA + NAD+ => 3-Oxooctadecanoyl-CoA + H+ + NADH in the cytosol. 3-hydroxyacyl-CoA dehydrogenase (3-oxooctadecanoyl-CoA) (EC 1.1.1.35), encoded by k141_37_163.